Exchange/demand reaction in Escherichia coli (part 1 of 3)
Subsystem of Escherichia_coli_str_K_12_substr_MG1655.mat&Lactobacillus_plantarum_JDM1.mat (Aruldoss-Immanuel/Community_model), a genome-scale metabolic model of Escherichia coli. It holds 1175 reactions and 215 genes.

1. Demand for ATP, Cytosolic
   ATP + H2O → ADP + H+ + phosphate  (c org1)

2. (S)-Propane-1,2-diol exchange
   (S)-propane-1,2-diol [e org1] ⇌ (S)-propane-1,2-diol [community]
   Genes: exchange_reaction_org1

3. 1,5-Diaminopentane exchange
   1,5-Diaminopentane [e org1] ⇌ 1,5-Diaminopentane [community]

4. 2-Dehydro-3-deoxy-D-gluconate exchange
   2-Dehydro-3-deoxy-D-gluconate [e org1] ⇌ 2-Dehydro-3-deoxy-D-gluconate [community]

5. 3-(3-hydroxy-phenyl)propionate exchange
   3-(3-hydroxy-phenyl)propionate [e org1] ⇌ 3-(3-hydroxy-phenyl)propionate [community]

6. 4-Aminobutanoate exchange
   4-Aminobutanoate [e org1] ⇌ 4-Aminobutanoate [community]

7. 4-Aminobutanoate exchange
   4-Aminobutanoate [e org2] ⇌ 4-Aminobutanoate [community]

8. 4-Hydroxybenzoate exchange
   4-hydroxybenzoate [e org1] ⇌ 4-hydroxybenzoate [community]

9. 4-Hydroxyphenylacetaldehyde exchange
   (4-hydroxyphenyl)acetaldehyde [e org1] ⇌ (4-hydroxyphenyl)acetaldehyde [community]

10. 7-Dehydrochenodeoxycholate exchange
   7-Dehydrochenodeoxycholate [e org1] ⇌ 7-Dehydrochenodeoxycholate [community]

11. alpha,12alpha-Dihydroxy-7-oxo-5beta-cholanate exchange
   3alpha,12alpha-Dihydroxy-7-oxo-5beta-cholanate [e org1] ⇌ 3alpha,12alpha-Dihydroxy-7-oxo-5beta-cholanate [community]

12. chenodeoxycholate exchange
   chenodeoxycholate [e org1] ⇌ chenodeoxycholate [community]

13. chenodeoxycholate exchange
   chenodeoxycholate [e org2] ⇌ chenodeoxycholate [community]

14. L-cysteate exchange
   L-cysteate(1-) [e org1] ⇌ L-cysteate(1-) [community]

15. mucin-type O-glycan No 100 exchange
   mucin-type O-glycan No 100 [e org1] ⇌ mucin-type O-glycan No 100 [community]
   Genes: exchange_reaction_org1

16. released mucin-type O-glycan No 100 exchange
   released mucin-type O-glycan No 100 [e org1] ⇌ released mucin-type O-glycan No 100 [community]
   Genes: exchange_reaction_org1

17. mucin-type O-glycan No 101 exchange
   mucin-type O-glycan No 101 [e org1] ⇌ mucin-type O-glycan No 101 [community]
   Genes: exchange_reaction_org1

18. released mucin-type O-glycan No 101 exchange
   released mucin-type O-glycan No 101 [e org1] ⇌ released mucin-type O-glycan No 101 [community]
   Genes: exchange_reaction_org1

19. mucin-type O-glycan No 102 exchange
   mucin-type O-glycan No 102 [e org1] ⇌ mucin-type O-glycan No 102 [community]
   Genes: exchange_reaction_org1

20. released mucin-type O-glycan No 102 exchange
   released mucin-type O-glycan No 102 [e org1] ⇌ released mucin-type O-glycan No 102 [community]
   Genes: exchange_reaction_org1

21. mucin-type O-glycan No 104 exchange
   mucin-type O-glycan No 104 [e org1] ⇌ mucin-type O-glycan No 104 [community]
   Genes: exchange_reaction_org1

22. released mucin-type O-glycan No 104 exchange
   released mucin-type O-glycan No 104 [e org1] ⇌ released mucin-type O-glycan No 104 [community]
   Genes: exchange_reaction_org1

23. mucin-type O-glycan No 105 exchange
   mucin-type O-glycan No 105 [e org1] ⇌ mucin-type O-glycan No 105 [community]
   Genes: exchange_reaction_org1

24. released mucin-type O-glycan No 105 exchange
   released mucin-type O-glycan No 105 [e org1] ⇌ released mucin-type O-glycan No 105 [community]
   Genes: exchange_reaction_org1

25. mucin-type O-glycan No 106 exchange
   mucin-type O-glycan No 106 [e org1] ⇌ mucin-type O-glycan No 106 [community]
   Genes: exchange_reaction_org1

26. released mucin-type O-glycan No 106 exchange
   released mucin-type O-glycan No 106 [e org1] ⇌ released mucin-type O-glycan No 106 [community]
   Genes: exchange_reaction_org1

27. mucin-type O-glycan No 107 exchange
   mucin-type O-glycan No 107 [e org1] ⇌ mucin-type O-glycan No 107 [community]
   Genes: exchange_reaction_org1

28. released mucin-type O-glycan No 107 exchange
   released mucin-type O-glycan No 107 [e org1] ⇌ released mucin-type O-glycan No 107 [community]
   Genes: exchange_reaction_org1

29. mucin-type O-glycan No 109 exchange
   mucin-type O-glycan No 109 [e org1] ⇌ mucin-type O-glycan No 109 [community]
   Genes: exchange_reaction_org1

30. released mucin-type O-glycan No 109 exchange
   released mucin-type O-glycan No 109 [e org1] ⇌ released mucin-type O-glycan No 109 [community]
   Genes: exchange_reaction_org1

31. mucin-type O-glycan No 110 exchange
   mucin-type O-glycan No 110 [e org1] ⇌ mucin-type O-glycan No 110 [community]
   Genes: exchange_reaction_org1

32. released mucin-type O-glycan No 110 exchange
   released mucin-type O-glycan No 110 [e org1] ⇌ released mucin-type O-glycan No 110 [community]
   Genes: exchange_reaction_org1

33. mucin-type O-glycan No 111 exchange
   mucin-type O-glycan No 111 [e org1] ⇌ mucin-type O-glycan No 111 [community]
   Genes: exchange_reaction_org1

34. released mucin-type O-glycan No 111 exchange
   released mucin-type O-glycan No 111 [e org1] ⇌ released mucin-type O-glycan No 111 [community]
   Genes: exchange_reaction_org1

35. mucin-type O-glycan No 112 exchange
   mucin-type O-glycan No 112 [e org1] ⇌ mucin-type O-glycan No 112 [community]
   Genes: exchange_reaction_org1

36. released mucin-type O-glycan No 112 exchange
   released mucin-type O-glycan No 112 [e org1] ⇌ released mucin-type O-glycan No 112 [community]
   Genes: exchange_reaction_org1

37. mucin-type O-glycan No 113 exchange
   mucin-type O-glycan No 113 [e org1] ⇌ mucin-type O-glycan No 113 [community]
   Genes: exchange_reaction_org1

38. released mucin-type O-glycan No 113 exchange
   released mucin-type O-glycan No 113 [e org1] ⇌ released mucin-type O-glycan No 113 [community]
   Genes: exchange_reaction_org1

39. mucin-type O-glycan No 114 exchange
   mucin-type O-glycan No 114 [e org1] ⇌ mucin-type O-glycan No 114 [community]
   Genes: exchange_reaction_org1

40. released mucin-type O-glycan No 114 exchange
   released mucin-type O-glycan No 114 [e org1] ⇌ released mucin-type O-glycan No 114 [community]
   Genes: exchange_reaction_org1

41. mucin-type O-glycan No 115 exchange
   mucin-type O-glycan No 115 [e org1] ⇌ mucin-type O-glycan No 115 [community]
   Genes: exchange_reaction_org1

42. released mucin-type O-glycan No 115 exchange
   released mucin-type O-glycan No 115 [e org1] ⇌ released mucin-type O-glycan No 115 [community]
   Genes: exchange_reaction_org1

43. mucin-type O-glycan No 117 exchange
   mucin-type O-glycan No 117 [e org1] ⇌ mucin-type O-glycan No 117 [community]
   Genes: exchange_reaction_org1

44. released mucin-type O-glycan No 117 exchange
   released mucin-type O-glycan No 117 [e org1] ⇌ released mucin-type O-glycan No 117 [community]
   Genes: exchange_reaction_org1

45. mucin-type O-glycan No 12 exchange
   mucin-type O-glycan No 12 [e org1] ⇌ mucin-type O-glycan No 12 [community]
   Genes: exchange_reaction_org1

46. mucin-type O-glycan No 120 exchange
   mucin-type O-glycan No 120 [e org1] ⇌ mucin-type O-glycan No 120 [community]
   Genes: exchange_reaction_org1

47. released mucin-type O-glycan No 120 exchange
   released mucin-type O-glycan No 120 [e org1] ⇌ released mucin-type O-glycan No 120 [community]
   Genes: exchange_reaction_org1

48. mucin-type O-glycan No 126 exchange
   mucin-type O-glycan No 126 [e org1] ⇌ mucin-type O-glycan No 126 [community]
   Genes: exchange_reaction_org1

49. released mucin-type O-glycan No 126 exchange
   released mucin-type O-glycan No 126 [e org1] ⇌ released mucin-type O-glycan No 126 [community]
   Genes: exchange_reaction_org1

50. released mucin-type O-glycan No 12 exchange
   released mucin-type O-glycan No 12 [e org1] ⇌ released mucin-type O-glycan No 12 [community]
   Genes: exchange_reaction_org1

51. mucin-type O-glycan No 13 exchange
   mucin-type O-glycan No 13 [e org1] ⇌ mucin-type O-glycan No 13 [community]
   Genes: exchange_reaction_org1

52. mucin-type O-glycan No 130 exchange
   mucin-type O-glycan No 130 [e org1] ⇌ mucin-type O-glycan No 130 [community]
   Genes: exchange_reaction_org1

53. released mucin-type O-glycan No 130 exchange
   released mucin-type O-glycan No 130 [e org1] ⇌ released mucin-type O-glycan No 130 [community]
   Genes: exchange_reaction_org1

54. mucin-type O-glycan No 131 exchange
   mucin-type O-glycan No 131 [e org1] ⇌ mucin-type O-glycan No 131 [community]
   Genes: exchange_reaction_org1

55. released mucin-type O-glycan No 131 exchange
   released mucin-type O-glycan No 131 [e org1] ⇌ released mucin-type O-glycan No 131 [community]
   Genes: exchange_reaction_org1

56. mucin-type O-glycan No 137 exchange
   mucin-type O-glycan No 137 [e org1] ⇌ mucin-type O-glycan No 137 [community]
   Genes: exchange_reaction_org1

57. released mucin-type O-glycan No 137 exchange
   released mucin-type O-glycan No 137 [e org1] ⇌ released mucin-type O-glycan No 137 [community]
   Genes: exchange_reaction_org1

58. mucin-type O-glycan No 138 exchange
   mucin-type O-glycan No 138 [e org1] ⇌ mucin-type O-glycan No 138 [community]
   Genes: exchange_reaction_org1

59. released mucin-type O-glycan No 138 exchange
   released mucin-type O-glycan No 138 [e org1] ⇌ released mucin-type O-glycan No 138 [community]
   Genes: exchange_reaction_org1

60. mucin-type O-glycan No 139 exchange
   mucin-type O-glycan No 139 [e org1] ⇌ mucin-type O-glycan No 139 [community]
   Genes: exchange_reaction_org1

61. released mucin-type O-glycan No 139 exchange
   released mucin-type O-glycan No 139 [e org1] ⇌ released mucin-type O-glycan No 139 [community]
   Genes: exchange_reaction_org1

62. released mucin-type O-glycan No 13 exchange
   released mucin-type O-glycan No 13 [e org1] ⇌ released mucin-type O-glycan No 13 [community]
   Genes: exchange_reaction_org1

63. mucin-type O-glycan No 14 exchange
   mucin-type O-glycan No 14 [e org1] ⇌ mucin-type O-glycan No 14 [community]
   Genes: exchange_reaction_org1

64. mucin-type O-glycan No 140 exchange
   mucin-type O-glycan No 140 [e org1] ⇌ mucin-type O-glycan No 140 [community]
   Genes: exchange_reaction_org1

65. released mucin-type O-glycan No 140 exchange
   released mucin-type O-glycan No 140 [e org1] ⇌ released mucin-type O-glycan No 140 [community]
   Genes: exchange_reaction_org1

66. mucin-type O-glycan No 141 exchange
   mucin-type O-glycan No 141 [e org1] ⇌ mucin-type O-glycan No 141 [community]
   Genes: exchange_reaction_org1

67. released mucin-type O-glycan No 141 exchange
   released mucin-type O-glycan No 141 [e org1] ⇌ released mucin-type O-glycan No 141 [community]
   Genes: exchange_reaction_org1

68. mucin-type O-glycan No 142 exchange
   mucin-type O-glycan No 142 [e org1] ⇌ mucin-type O-glycan No 142 [community]
   Genes: exchange_reaction_org1

69. released mucin-type O-glycan No 142 exchange
   released mucin-type O-glycan No 142 [e org1] ⇌ released mucin-type O-glycan No 142 [community]
   Genes: exchange_reaction_org1

70. mucin-type O-glycan No 143 exchange
   mucin-type O-glycan No 143 [e org1] ⇌ mucin-type O-glycan No 143 [community]
   Genes: exchange_reaction_org1

71. released mucin-type O-glycan No 143 exchange
   released mucin-type O-glycan No 143 [e org1] ⇌ released mucin-type O-glycan No 143 [community]
   Genes: exchange_reaction_org1

72. mucin-type O-glycan No 144 exchange
   mucin-type O-glycan No 144 [e org1] ⇌ mucin-type O-glycan No 144 [community]
   Genes: exchange_reaction_org1

73. released mucin-type O-glycan No 144 exchange
   released mucin-type O-glycan No 144 [e org1] ⇌ released mucin-type O-glycan No 144 [community]
   Genes: exchange_reaction_org1

74. mucin-type O-glycan No 145 exchange
   mucin-type O-glycan No 145 [e org1] ⇌ mucin-type O-glycan No 145 [community]
   Genes: exchange_reaction_org1

75. released mucin-type O-glycan No 145 exchange
   released mucin-type O-glycan No 145 [e org1] ⇌ released mucin-type O-glycan No 145 [community]
   Genes: exchange_reaction_org1

76. mucin-type O-glycan No 146 exchange
   mucin-type O-glycan No 146 [e org1] ⇌ mucin-type O-glycan No 146 [community]
   Genes: exchange_reaction_org1

77. released mucin-type O-glycan No 146 exchange
   released mucin-type O-glycan No 146 [e org1] ⇌ released mucin-type O-glycan No 146 [community]
   Genes: exchange_reaction_org1

78. mucin-type O-glycan No 147 exchange
   mucin-type O-glycan No 147 [e org1] ⇌ mucin-type O-glycan No 147 [community]
   Genes: exchange_reaction_org1

79. released mucin-type O-glycan No 147 exchange
   released mucin-type O-glycan No 147 [e org1] ⇌ released mucin-type O-glycan No 147 [community]
   Genes: exchange_reaction_org1

80. mucin-type O-glycan No 148 exchange
   mucin-type O-glycan No 148 [e org1] ⇌ mucin-type O-glycan No 148 [community]
   Genes: exchange_reaction_org1

81. released mucin-type O-glycan No 148 exchange
   released mucin-type O-glycan No 148 [e org1] ⇌ released mucin-type O-glycan No 148 [community]
   Genes: exchange_reaction_org1

82. mucin-type O-glycan No 149 exchange
   mucin-type O-glycan No 149 [e org1] ⇌ mucin-type O-glycan No 149 [community]
   Genes: exchange_reaction_org1

83. released mucin-type O-glycan No 149 exchange
   released mucin-type O-glycan No 149 [e org1] ⇌ released mucin-type O-glycan No 149 [community]
   Genes: exchange_reaction_org1

84. released mucin-type O-glycan No 14 exchange
   released mucin-type O-glycan No 14 [e org1] ⇌ released mucin-type O-glycan No 14 [community]
   Genes: exchange_reaction_org1

85. mucin-type O-glycan No 150 exchange
   mucin-type O-glycan No 150 [e org1] ⇌ mucin-type O-glycan No 150 [community]
   Genes: exchange_reaction_org1

86. released mucin-type O-glycan No 150 exchange
   released mucin-type O-glycan No 150 [e org1] ⇌ released mucin-type O-glycan No 150 [community]
   Genes: exchange_reaction_org1

87. mucin-type O-glycan No 151 exchange
   mucin-type O-glycan No 151 [e org1] ⇌ mucin-type O-glycan No 151 [community]
   Genes: exchange_reaction_org1

88. released mucin-type O-glycan No 151 exchange
   released mucin-type O-glycan No 151 [e org1] ⇌ released mucin-type O-glycan No 151 [community]
   Genes: exchange_reaction_org1

89. mucin-type O-glycan No 152 exchange
   mucin-type O-glycan No 152 [e org1] ⇌ mucin-type O-glycan No 152 [community]
   Genes: exchange_reaction_org1

90. released mucin-type O-glycan No 152 exchange
   released mucin-type O-glycan No 152 [e org1] ⇌ released mucin-type O-glycan No 152 [community]
   Genes: exchange_reaction_org1

91. mucin-type O-glycan No 153 exchange
   mucin-type O-glycan No 153 [e org1] ⇌ mucin-type O-glycan No 153 [community]
   Genes: exchange_reaction_org1

92. released mucin-type O-glycan No 153 exchange
   released mucin-type O-glycan No 153 [e org1] ⇌ released mucin-type O-glycan No 153 [community]
   Genes: exchange_reaction_org1

93. mucin-type O-glycan No 154 exchange
   mucin-type O-glycan No 154 [e org1] ⇌ mucin-type O-glycan No 154 [community]
   Genes: exchange_reaction_org1

94. released mucin-type O-glycan No 154 exchange
   released mucin-type O-glycan No 154 [e org1] ⇌ released mucin-type O-glycan No 154 [community]
   Genes: exchange_reaction_org1

95. mucin-type O-glycan No 155 exchange
   mucin-type O-glycan No 155 [e org1] ⇌ mucin-type O-glycan No 155 [community]
   Genes: exchange_reaction_org1

96. released mucin-type O-glycan No 155 exchange
   released mucin-type O-glycan No 155 [e org1] ⇌ released mucin-type O-glycan No 155 [community]
   Genes: exchange_reaction_org1

97. mucin-type O-glycan No 156 exchange
   mucin-type O-glycan No 156 [e org1] ⇌ mucin-type O-glycan No 156 [community]
   Genes: exchange_reaction_org1

98. released mucin-type O-glycan No 156 exchange
   released mucin-type O-glycan No 156 [e org1] ⇌ released mucin-type O-glycan No 156 [community]
   Genes: exchange_reaction_org1

99. mucin-type O-glycan No 157 exchange
   mucin-type O-glycan No 157 [e org1] ⇌ mucin-type O-glycan No 157 [community]
   Genes: exchange_reaction_org1

100. released mucin-type O-glycan No 157 exchange
   released mucin-type O-glycan No 157 [e org1] ⇌ released mucin-type O-glycan No 157 [community]
   Genes: exchange_reaction_org1

101. mucin-type O-glycan No 158 exchange
   mucin-type O-glycan No 158 [e org1] ⇌ mucin-type O-glycan No 158 [community]
   Genes: exchange_reaction_org1

102. released mucin-type O-glycan No 158 exchange
   released mucin-type O-glycan No 158 [e org1] ⇌ released mucin-type O-glycan No 158 [community]
   Genes: exchange_reaction_org1

103. mucin-type O-glycan No 159 exchange
   mucin-type O-glycan No 159 [e org1] ⇌ mucin-type O-glycan No 159 [community]
   Genes: exchange_reaction_org1

104. released mucin-type O-glycan No 159 exchange
   released mucin-type O-glycan No 159 [e org1] ⇌ released mucin-type O-glycan No 159 [community]
   Genes: exchange_reaction_org1

105. mucin-type O-glycan No 16 exchange
   mucin-type O-glycan No 16 [e org1] ⇌ mucin-type O-glycan No 16 [community]
   Genes: exchange_reaction_org1

106. mucin-type O-glycan No 160 exchange
   mucin-type O-glycan No 160 [e org1] ⇌ mucin-type O-glycan No 160 [community]
   Genes: exchange_reaction_org1

107. released mucin-type O-glycan No 160 exchange
   released mucin-type O-glycan No 160 [e org1] ⇌ released mucin-type O-glycan No 160 [community]
   Genes: exchange_reaction_org1

108. mucin-type O-glycan No 161 exchange
   mucin-type O-glycan No 161 [e org1] ⇌ mucin-type O-glycan No 161 [community]
   Genes: exchange_reaction_org1

109. released mucin-type O-glycan No 161 exchange
   released mucin-type O-glycan No 161 [e org1] ⇌ released mucin-type O-glycan No 161 [community]
   Genes: exchange_reaction_org1

110. mucin-type O-glycan No 163 exchange
   mucin-type O-glycan No 163 [e org1] ⇌ mucin-type O-glycan No 163 [community]
   Genes: exchange_reaction_org1

111. released mucin-type O-glycan No 163 exchange
   released mucin-type O-glycan No 163 [e org1] ⇌ released mucin-type O-glycan No 163 [community]
   Genes: exchange_reaction_org1

112. mucin-type O-glycan No 164 exchange
   mucin-type O-glycan No 164 [e org1] ⇌ mucin-type O-glycan No 164 [community]
   Genes: exchange_reaction_org1

113. released mucin-type O-glycan No 164 exchange
   released mucin-type O-glycan No 164 [e org1] ⇌ released mucin-type O-glycan No 164 [community]
   Genes: exchange_reaction_org1

114. mucin-type O-glycan No 165 exchange
   mucin-type O-glycan No 165 [e org1] ⇌ mucin-type O-glycan No 165 [community]
   Genes: exchange_reaction_org1

115. released mucin-type O-glycan No 165 exchange
   released mucin-type O-glycan No 165 [e org1] ⇌ released mucin-type O-glycan No 165 [community]
   Genes: exchange_reaction_org1

116. mucin-type O-glycan No 166 exchange
   mucin-type O-glycan No 166 [e org1] ⇌ mucin-type O-glycan No 166 [community]
   Genes: exchange_reaction_org1

117. released mucin-type O-glycan No 166 exchange
   released mucin-type O-glycan No 166 [e org1] ⇌ released mucin-type O-glycan No 166 [community]
   Genes: exchange_reaction_org1

118. mucin-type O-glycan No 167 exchange
   mucin-type O-glycan No 167 [e org1] ⇌ mucin-type O-glycan No 167 [community]
   Genes: exchange_reaction_org1

119. released mucin-type O-glycan No 167 exchange
   released mucin-type O-glycan No 167 [e org1] ⇌ released mucin-type O-glycan No 167 [community]
   Genes: exchange_reaction_org1

120. mucin-type O-glycan No 168 exchange
   mucin-type O-glycan No 168 [e org1] ⇌ mucin-type O-glycan No 168 [community]
   Genes: exchange_reaction_org1

121. released mucin-type O-glycan No 168 exchange
   released mucin-type O-glycan No 168 [e org1] ⇌ released mucin-type O-glycan No 168 [community]
   Genes: exchange_reaction_org1

122. mucin-type O-glycan No 169 exchange
   mucin-type O-glycan No 169 [e org1] ⇌ mucin-type O-glycan No 169 [community]
   Genes: exchange_reaction_org1

123. released mucin-type O-glycan No 169 exchange
   released mucin-type O-glycan No 169 [e org1] ⇌ released mucin-type O-glycan No 169 [community]
   Genes: exchange_reaction_org1

124. released mucin-type O-glycan No 16 exchange
   released mucin-type O-glycan No 16 [e org1] ⇌ released mucin-type O-glycan No 16 [community]
   Genes: exchange_reaction_org1

125. mucin-type O-glycan No 170 exchange
   mucin-type O-glycan No 170 [e org1] ⇌ mucin-type O-glycan No 170 [community]
   Genes: exchange_reaction_org1

126. released mucin-type O-glycan No 170 exchange
   released mucin-type O-glycan No 170 [e org1] ⇌ released mucin-type O-glycan No 170 [community]
   Genes: exchange_reaction_org1

127. mucin-type O-glycan No 171 exchange
   mucin-type O-glycan No 171 [e org1] ⇌ mucin-type O-glycan No 171 [community]
   Genes: exchange_reaction_org1

128. released mucin-type O-glycan No 171 exchange
   released mucin-type O-glycan No 171 [e org1] ⇌ released mucin-type O-glycan No 171 [community]
   Genes: exchange_reaction_org1

129. mucin-type O-glycan No 172 exchange
   mucin-type O-glycan No 172 [e org1] ⇌ mucin-type O-glycan No 172 [community]
   Genes: exchange_reaction_org1

130. released mucin-type O-glycan No 172 exchange
   released mucin-type O-glycan No 172 [e org1] ⇌ released mucin-type O-glycan No 172 [community]
   Genes: exchange_reaction_org1

131. mucin-type O-glycan No 173 exchange
   mucin-type O-glycan No 173 [e org1] ⇌ mucin-type O-glycan No 173 [community]
   Genes: exchange_reaction_org1

132. released mucin-type O-glycan No 173 exchange
   released mucin-type O-glycan No 173 [e org1] ⇌ released mucin-type O-glycan No 173 [community]
   Genes: exchange_reaction_org1

133. mucin-type O-glycan No 174 exchange
   mucin-type O-glycan No 174 [e org1] ⇌ mucin-type O-glycan No 174 [community]
   Genes: exchange_reaction_org1

134. released mucin-type O-glycan No 174 exchange
   released mucin-type O-glycan No 174 [e org1] ⇌ released mucin-type O-glycan No 174 [community]
   Genes: exchange_reaction_org1

135. mucin-type O-glycan No 175 exchange
   mucin-type O-glycan No 175 [e org1] ⇌ mucin-type O-glycan No 175 [community]
   Genes: exchange_reaction_org1

136. released mucin-type O-glycan No 175 exchange
   released mucin-type O-glycan No 175 [e org1] ⇌ released mucin-type O-glycan No 175 [community]
   Genes: exchange_reaction_org1

137. mucin-type O-glycan No 176 exchange
   mucin-type O-glycan No 176 [e org1] ⇌ mucin-type O-glycan No 176 [community]
   Genes: exchange_reaction_org1

138. released mucin-type O-glycan No 176 exchange
   released mucin-type O-glycan No 176 [e org1] ⇌ released mucin-type O-glycan No 176 [community]
   Genes: exchange_reaction_org1

139. mucin-type O-glycan No 177 exchange
   mucin-type O-glycan No 177 [e org1] ⇌ mucin-type O-glycan No 177 [community]
   Genes: exchange_reaction_org1

140. released mucin-type O-glycan No 177 exchange
   released mucin-type O-glycan No 177 [e org1] ⇌ released mucin-type O-glycan No 177 [community]
   Genes: exchange_reaction_org1

141. mucin-type O-glycan No 178 exchange
   mucin-type O-glycan No 178 [e org1] ⇌ mucin-type O-glycan No 178 [community]
   Genes: exchange_reaction_org1

142. released mucin-type O-glycan No 178 exchange
   released mucin-type O-glycan No 178 [e org1] ⇌ released mucin-type O-glycan No 178 [community]
   Genes: exchange_reaction_org1

143. mucin-type O-glycan No 179 exchange
   mucin-type O-glycan No 179 [e org1] ⇌ mucin-type O-glycan No 179 [community]
   Genes: exchange_reaction_org1

144. released mucin-type O-glycan No 179 exchange
   released mucin-type O-glycan No 179 [e org1] ⇌ released mucin-type O-glycan No 179 [community]
   Genes: exchange_reaction_org1

145. mucin-type O-glycan No 18 exchange
   mucin-type O-glycan No 18 [e org1] ⇌ mucin-type O-glycan No 18 [community]
   Genes: exchange_reaction_org1

146. mucin-type O-glycan No 180 exchange
   mucin-type O-glycan No 180 [e org1] ⇌ mucin-type O-glycan No 180 [community]
   Genes: exchange_reaction_org1

147. released mucin-type O-glycan No 180 exchange
   released mucin-type O-glycan No 180 [e org1] ⇌ released mucin-type O-glycan No 180 [community]
   Genes: exchange_reaction_org1

148. mucin-type O-glycan No 181 exchange
   mucin-type O-glycan No 181 [e org1] ⇌ mucin-type O-glycan No 181 [community]
   Genes: exchange_reaction_org1

149. released mucin-type O-glycan No 181 exchange
   released mucin-type O-glycan No 181 [e org1] ⇌ released mucin-type O-glycan No 181 [community]
   Genes: exchange_reaction_org1

150. mucin-type O-glycan No 182 exchange
   mucin-type O-glycan No 182 [e org1] ⇌ mucin-type O-glycan No 182 [community]
   Genes: exchange_reaction_org1

151. released mucin-type O-glycan No 182 exchange
   released mucin-type O-glycan No 182 [e org1] ⇌ released mucin-type O-glycan No 182 [community]
   Genes: exchange_reaction_org1

152. released mucin-type O-glycan No 18 exchange
   released mucin-type O-glycan No 18 [e org1] ⇌ released mucin-type O-glycan No 18 [community]
   Genes: exchange_reaction_org1

153. mucin-type O-glycan No 195 exchange
   mucin-type O-glycan No 195 [e org1] ⇌ mucin-type O-glycan No 195 [community]
   Genes: exchange_reaction_org1

154. released mucin-type O-glycan No 195 exchange
   released mucin-type O-glycan No 195 [e org1] ⇌ released mucin-type O-glycan No 195 [community]
   Genes: exchange_reaction_org1

155. mucin-type O-glycan No 196 exchange
   mucin-type O-glycan No 196 [e org1] ⇌ mucin-type O-glycan No 196 [community]
   Genes: exchange_reaction_org1

156. released mucin-type O-glycan No 196 exchange
   released mucin-type O-glycan No 196 [e org1] ⇌ released mucin-type O-glycan No 196 [community]
   Genes: exchange_reaction_org1

157. mucin-type O-glycan No 2 exchange
   mucin-type O-glycan No 2 [e org1] ⇌ mucin-type O-glycan No 2 [community]
   Genes: exchange_reaction_org1

158. mucin-type O-glycan No 21 exchange
   mucin-type O-glycan No 21 [e org1] ⇌ mucin-type O-glycan No 21 [community]
   Genes: exchange_reaction_org1

159. released mucin-type O-glycan No 21 exchange
   released mucin-type O-glycan No 21 [e org1] ⇌ released mucin-type O-glycan No 21 [community]
   Genes: exchange_reaction_org1

160. mucin-type O-glycan No 22 exchange
   mucin-type O-glycan No 22 [e org1] ⇌ mucin-type O-glycan No 22 [community]
   Genes: exchange_reaction_org1

161. released mucin-type O-glycan No 22 exchange
   released mucin-type O-glycan No 22 [e org1] ⇌ released mucin-type O-glycan No 22 [community]
   Genes: exchange_reaction_org1

162. mucin-type O-glycan No 23 exchange
   mucin-type O-glycan No 23 [e org1] ⇌ mucin-type O-glycan No 23 [community]
   Genes: exchange_reaction_org1

163. released mucin-type O-glycan No 23 exchange
   released mucin-type O-glycan No 23 [e org1] ⇌ released mucin-type O-glycan No 23 [community]
   Genes: exchange_reaction_org1

164. mucin-type O-glycan No 25 exchange
   mucin-type O-glycan No 25 [e org1] ⇌ mucin-type O-glycan No 25 [community]
   Genes: exchange_reaction_org1

165. released mucin-type O-glycan No 25 exchange
   released mucin-type O-glycan No 25 [e org1] ⇌ released mucin-type O-glycan No 25 [community]
   Genes: exchange_reaction_org1

166. mucin-type O-glycan No 26 exchange
   mucin-type O-glycan No 26 [e org1] ⇌ mucin-type O-glycan No 26 [community]
   Genes: exchange_reaction_org1

167. released mucin-type O-glycan No 26 exchange
   released mucin-type O-glycan No 26 [e org1] ⇌ released mucin-type O-glycan No 26 [community]
   Genes: exchange_reaction_org1

168. mucin-type O-glycan No 27 exchange
   mucin-type O-glycan No 27 [e org1] ⇌ mucin-type O-glycan No 27 [community]
   Genes: exchange_reaction_org1

169. released mucin-type O-glycan No 27 exchange
   released mucin-type O-glycan No 27 [e org1] ⇌ released mucin-type O-glycan No 27 [community]
   Genes: exchange_reaction_org1

170. mucin-type O-glycan No 28 exchange
   mucin-type O-glycan No 28 [e org1] ⇌ mucin-type O-glycan No 28 [community]
   Genes: exchange_reaction_org1

171. released mucin-type O-glycan No 28 exchange
   released mucin-type O-glycan No 28 [e org1] ⇌ released mucin-type O-glycan No 28 [community]
   Genes: exchange_reaction_org1

172. mucin-type O-glycan No 29 exchange
   mucin-type O-glycan No 29 [e org1] ⇌ mucin-type O-glycan No 29 [community]
   Genes: exchange_reaction_org1

173. released mucin-type O-glycan No 29 exchange
   released mucin-type O-glycan No 29 [e org1] ⇌ released mucin-type O-glycan No 29 [community]
   Genes: exchange_reaction_org1

174. released mucin-type O-glycan No 2 exchange
   released mucin-type O-glycan No 2 [e org1] ⇌ released mucin-type O-glycan No 2 [community]
   Genes: exchange_reaction_org1

175. mucin-type O-glycan No 3 exchange
   mucin-type O-glycan No 3 [e org1] ⇌ mucin-type O-glycan No 3 [community]
   Genes: exchange_reaction_org1

176. mucin-type O-glycan No 30 exchange
   mucin-type O-glycan No 30 [e org1] ⇌ mucin-type O-glycan No 30 [community]
   Genes: exchange_reaction_org1

177. released mucin-type O-glycan No 30 exchange
   released mucin-type O-glycan No 30 [e org1] ⇌ released mucin-type O-glycan No 30 [community]
   Genes: exchange_reaction_org1

178. mucin-type O-glycan No 31 exchange
   mucin-type O-glycan No 31 [e org1] ⇌ mucin-type O-glycan No 31 [community]
   Genes: exchange_reaction_org1

179. released mucin-type O-glycan No 31 exchange
   released mucin-type O-glycan No 31 [e org1] ⇌ released mucin-type O-glycan No 31 [community]
   Genes: exchange_reaction_org1

180. mucin-type O-glycan No 32 exchange
   mucin-type O-glycan No 32 [e org1] ⇌ mucin-type O-glycan No 32 [community]
   Genes: exchange_reaction_org1

181. released mucin-type O-glycan No 32 exchange
   released mucin-type O-glycan No 32 [e org1] ⇌ released mucin-type O-glycan No 32 [community]
   Genes: exchange_reaction_org1

182. mucin-type O-glycan No 34 exchange
   mucin-type O-glycan No 34 [e org1] ⇌ mucin-type O-glycan No 34 [community]
   Genes: exchange_reaction_org1

183. released mucin-type O-glycan No 34 exchange
   released mucin-type O-glycan No 34 [e org1] ⇌ released mucin-type O-glycan No 34 [community]
   Genes: exchange_reaction_org1

184. mucin-type O-glycan No 35 exchange
   mucin-type O-glycan No 35 [e org1] ⇌ mucin-type O-glycan No 35 [community]
   Genes: exchange_reaction_org1

185. released mucin-type O-glycan No 35 exchange
   released mucin-type O-glycan No 35 [e org1] ⇌ released mucin-type O-glycan No 35 [community]
   Genes: exchange_reaction_org1

186. mucin-type O-glycan No 36 exchange
   mucin-type O-glycan No 36 [e org1] ⇌ mucin-type O-glycan No 36 [community]
   Genes: exchange_reaction_org1

187. released mucin-type O-glycan No 36 exchange
   released mucin-type O-glycan No 36 [e org1] ⇌ released mucin-type O-glycan No 36 [community]
   Genes: exchange_reaction_org1

188. mucin-type O-glycan No 39 exchange
   mucin-type O-glycan No 39 [e org1] ⇌ mucin-type O-glycan No 39 [community]
   Genes: exchange_reaction_org1

189. released mucin-type O-glycan No 39 exchange
   released mucin-type O-glycan No 39 [e org1] ⇌ released mucin-type O-glycan No 39 [community]
   Genes: exchange_reaction_org1

190. released mucin-type O-glycan No 3 exchange
   released mucin-type O-glycan No 3 [e org1] ⇌ released mucin-type O-glycan No 3 [community]
   Genes: exchange_reaction_org1

191. mucin-type O-glycan No 4 exchange
   mucin-type O-glycan No 4 [e org1] ⇌ mucin-type O-glycan No 4 [community]
   Genes: exchange_reaction_org1

192. mucin-type O-glycan No 42 exchange
   mucin-type O-glycan No 42 [e org1] ⇌ mucin-type O-glycan No 42 [community]
   Genes: exchange_reaction_org1

193. released mucin-type O-glycan No 42 exchange
   released mucin-type O-glycan No 42 [e org1] ⇌ released mucin-type O-glycan No 42 [community]
   Genes: exchange_reaction_org1

194. mucin-type O-glycan No 45 exchange
   mucin-type O-glycan No 45 [e org1] ⇌ mucin-type O-glycan No 45 [community]
   Genes: exchange_reaction_org1

195. released mucin-type O-glycan No 45 exchange
   released mucin-type O-glycan No 45 [e org1] ⇌ released mucin-type O-glycan No 45 [community]
   Genes: exchange_reaction_org1

196. mucin-type O-glycan No 46 exchange
   mucin-type O-glycan No 46 [e org1] ⇌ mucin-type O-glycan No 46 [community]
   Genes: exchange_reaction_org1

197. released mucin-type O-glycan No 46 exchange
   released mucin-type O-glycan No 46 [e org1] ⇌ released mucin-type O-glycan No 46 [community]
   Genes: exchange_reaction_org1

198. mucin-type O-glycan No 48 exchange
   mucin-type O-glycan No 48 [e org1] ⇌ mucin-type O-glycan No 48 [community]
   Genes: exchange_reaction_org1

199. released mucin-type O-glycan No 48 exchange
   released mucin-type O-glycan No 48 [e org1] ⇌ released mucin-type O-glycan No 48 [community]
   Genes: exchange_reaction_org1

200. released mucin-type O-glycan No 4 exchange
   released mucin-type O-glycan No 4 [e org1] ⇌ released mucin-type O-glycan No 4 [community]
   Genes: exchange_reaction_org1

201. mucin-type O-glycan No 5 exchange
   mucin-type O-glycan No 5 [e org1] ⇌ mucin-type O-glycan No 5 [community]
   Genes: exchange_reaction_org1

202. mucin-type O-glycan No 51 exchange
   mucin-type O-glycan No 51 [e org1] ⇌ mucin-type O-glycan No 51 [community]
   Genes: exchange_reaction_org1

203. released mucin-type O-glycan No 51 exchange
   released mucin-type O-glycan No 51 [e org1] ⇌ released mucin-type O-glycan No 51 [community]
   Genes: exchange_reaction_org1

204. mucin-type O-glycan No 53 exchange
   mucin-type O-glycan No 53 [e org1] ⇌ mucin-type O-glycan No 53 [community]
   Genes: exchange_reaction_org1

205. released mucin-type O-glycan No 53 exchange
   released mucin-type O-glycan No 53 [e org1] ⇌ released mucin-type O-glycan No 53 [community]
   Genes: exchange_reaction_org1